One subsystem of Lactobacillus secaliphilus strain DSM 17896 (Tjmoutinho/Lactobacillus), a genome-scale metabolic model of Limosilactobacillus secaliphilus: 9 reactions and 4 genes.
The model file names no subsystems; reactions are grouped by the subsystem or pathway that their identifiers have in BiGG, VMH, KEGG or MetaCyc, so a group may be only a fragment of its pathway.

1. ATP:pantothenate 4'-phosphotransferase, EC 2.7.1.33
   ATP + PAN ⇌ ADP + H+ + 4-phosphopantothenate  (cytosol)
   Genes: 396268_._3_._peg_._838 or 396268_._3_._peg_._838

2. (R)-4'-Phosphopantothenate:L-cysteine ligase, EC 6.3.2.5
   CTP + L-Cysteine + 4-phosphopantothenate → PPi + CMP + 2 H+ + (R)-4'-Phosphopantothenoyl-L-cysteine  (cytosol)
   Genes: 396268_._3_._peg_._144

3. ATP:pantothenate 4'-phosphotransferase, EC 2.7.1.33
   ATP + N-Pantothenoylcysteine ⇌ ADP + H+ + (R)-4'-Phosphopantothenoyl-L-cysteine  (cytosol)
   Genes: 396268_._3_._peg_._838

4. N-[(R)-4'-Phosphopantothenoyl]-L-cysteine carboxy-lyase, EC 4.1.1.36
   H+ + (R)-4'-Phosphopantothenoyl-L-cysteine → CO2 + Phosphopantetheine  (cytosol)
   Genes: 396268_._3_._peg_._144 and 396268_._3_._peg_._144

5. ATP:pantetheine-4'-phosphate adenylyltransferase, EC 2.7.7.3
   ATP + Phosphopantetheine ⇌ PPi + Dephospho-CoA  (cytosol)
   Genes: 396268_._3_._peg_._347

6. ATP:dephospho-CoA 3'-phosphotransferase, EC 2.7.1.24
   ATP + Dephospho-CoA → ADP + CoA + H+  (cytosol)
   Genes: 396268_._3_._peg_._206

7. ATP:pantothenate 4'-phosphotransferase, EC 2.7.1.33, 2.7.1.34
   ATP + Pantetheine ⇌ ADP + H+ + Phosphopantetheine  (cytosol)
   Genes: 396268_._3_._peg_._838

8. (R)-4'-Phosphopantothenate:L-cysteine ligase, EC 6.3.2.5, 6.3.2.51
   ATP + L-Cysteine + 4-phosphopantothenate → PPi + AMP + 2 H+ + (R)-4'-Phosphopantothenoyl-L-cysteine  (cytosol)
   Genes: 396268_._3_._peg_._144

9. CoA:apo-[acyl-carrier-protein] pantetheinephosphotransferase, EC 2.7.8.-, 2.7.8.7
   CoA + apo-ACP → Adenosine 3-5-bisphosphate + ACP  (cytosol)

Subsystem: Pantothenate and CoA biosynthesis